One subsystem of 140 (SBRG/bigg_models), a genome-scale metabolic model of an organism or community that the file does not name: 10 reactions and 13 genes.

reaction | equation | compartment | EC | gene rule | PMID
Alanine racemase | L-Alanine ⇌ D-Alanine | cytosol | 5.1.1.1 | ECO26_1703 or ECO26_5169 | -
D-Amino acid dehydrogenase | H2O + Flavin adenine dinucleotide oxidized + D-Alanine → Pyruvate + Flavin adenine dinucleotide reduced + Ammonium | cytosol | 1.4.99.1 | ECO26_1702 | -
L-alanine transaminase | 2-Oxoglutarate + L-Alanine ⇌ Pyruvate + L-Glutamate | cytosol | 2.6.1.2 | ECO26_3278 or ECO26_3439 | -
Aspartate transaminase | L-Aspartate + 2-Oxoglutarate ⇌ L-Glutamate + Oxaloacetate | cytosol | 2.6.1.1 | ECO26_1055 | -
L-asparaginase | H2O + L-Asparagine → Ammonium + L-Aspartate | periplasm | 3.5.1.1, 3.5.1.38, 3.5.5.4 | ECO26_4059 | -
VPAMT | 3-Methyl-2-oxobutanoate + L-Alanine → Pyruvate + L-Valine | cytosol | - | ECO26_5029 | -
L-asparaginase | H2O + L-Asparagine → Ammonium + L-Aspartate | cytosol | 3.5.1.1, 3.5.1.38, 3.5.5.4 | ECO26_2542 or ECO26_0955 | -
Asparagine synthase (glutamine-hydrolysing) | L-Glutamine + ATP + L-Aspartate + H2O → Diphosphate + L-Glutamate + AMP + H+ + L-Asparagine | cytosol | 6.3.5.4 | ECO26_0738 | -
Asparagine synthetase | Ammonium + ATP + L-Aspartate → Diphosphate + AMP + L-Asparagine + H+ | cytosol | 6.3.1.1, 6.3.5.4 | ECO26_4834 | -
L-aspartase | L-Aspartate → Ammonium + Fumarate | cytosol | 4.3.1.1 | ECO26_5305 | -

Genes: ECO26_1703, ECO26_5169, ECO26_3278, ECO26_3439, ECO26_2542, ECO26_0955, ECO26_4059, ECO26_0738, ECO26_4834, ECO26_5305, ECO26_1055, ECO26_1702, ECO26_5029

Subsystem: Alanine and Aspartate Metabolism